One subsystem of C_acetobutylicum (DriesClose/Validation-PaRMMoSaHN), a genome-scale metabolic model of an organism or community that the file does not name: 7 reactions and 3 genes.

- H+ + NADH + Q → NAD + QH2 in the cytosol. NADH:ubiquinone oxidoreductase (EC 1.6.5.9), encoded by BCPNCO_18250.
- Fumarate + Menaquinol 8 → Succinate + Menaquinone 8 in the cytosol. fumarate reductase (EC 1.3.5.1), encoded by BCPNCO_00580.
- Succinate + Ubiquinone-8 → Fumarate + Ubiquinol-8 in the cytosol. fumarate reductase complex (i.e. FRD, involved in anaerobic respiration, repressed in aerobic respiration) (EC 1.3.5.1), encoded by BCPNCO_05410.
- Fumarate + 2-Demethylmenaquinol 8 → Succinate + 2-Demethylmenaquinone 8 in the cytosol. fumarate reductase (EC 1.3.5.1), encoded by BCPNCO_00580.
- Succinate + Ubiquinone-6 → Fumarate + Ubiquinol-6 in the cytosol. Succinic dehydrogenase (EC 1.3.5.1), encoded by BCPNCO_05410.
- Fumarate [cytosol] + mql7 [extracellular space] ⇌ Succinate [cytosol] + Menaquinone 7 [extracellular space]. succinate dehydrogenase (menaquinol 7:0 proton) (EC 1.3.5.1), encoded by BCPNCO_00580.
- Fumarate [cytosol] + methymenaquinol 7 [extracellular space] → Succinate [cytosol] + methylmenaquinone 7 [extracellular space]. succinate dehydrogenase (methylmenaquinol 7: 0proton) (EC 1.3.5.1), encoded by BCPNCO_00580.

Genes: BCPNCO_18250, BCPNCO_00580, BCPNCO_05410

Subsystem: aerobic respiration I (cytochrome c)